Fructose and mannose metabolism in an organism or community that the file does not name
Subsystem of iCBI665 (debolina27/UCYN-A-symbiosis-metabolic-modeling), a genome-scale metabolic model of an organism or community that the file does not name. It holds 6 reactions and 7 genes.
The model file names no subsystems; reactions are grouped by the subsystem or pathway that their identifiers have in BiGG, VMH, KEGG or MetaCyc, so a group may be only a fragment of its pathway.

- D-fructose-1-phosphate <-> D-Glyceraldehyde + Glycerone-phosphate in the cytosol. D-Fructose 1-phosphate D-glyceraldehyde-3-phosphate-lyase (EC 4.1.2.13), encoded by UCYN_03870.
- NADP + GDP-L-fucose <-> NADPH + H+ + GDP-4-dehydro-D-rhamnose in the cytosol. GDP-L-fucose:NADP+ 4-oxidoreductase (3,5-epimerizing) (EC 1.1.1.271), encoded by UCYN_08440.
- D-mannose-6-phosphate <-> D-Mannose1-phosphate in the cytosol. D-Mannose 6-phosphate 1,6-phosphomutase (EC 5.4.2.8), encoded by UCYN_11460.
- GDP + D-Mannose1-phosphate -> Phosphate + H+ + GDP-mannose in the cytosol. GDP:D-mannose-1-phosphate guanylyltransferase (EC 2.7.7.22), encoded by UCYN_11250.
- GDP-mannose -> GDP-4-dehydro-D-rhamnose + H2O in the cytosol. GDPmannose 4,6-hydro-lyase (EC 4.2.1.47), encoded by UCYN_08490 or UCYN_10050.
- H+ + GTP + D-Mannose1-phosphate -> PPi + GDP-mannose in the cytosol. GTP:alpha-D-mannose-1-phosphate guanylyltransferase (EC 2.7.7.13), encoded by UCYN_02150.

Genes: UCYN_03870, UCYN_08440, UCYN_11460, UCYN_11250, UCYN_08490, UCYN_10050, UCYN_02150